A KEGG organism pathway
Organism: Enterobacter sp. JBIWA008 (Prokaryotes > Bacteria > Enterobacteria > Enterobacter)
Genes are placed on KEGG's reference pathway by orthology. The organism may not use every step.
Only part of this genome's gene assignments is listed here.

## Reactions
- L-Tyrosine => L-Tyrosyl-tRNA(Tyr). ATP + L-Tyrosine + tRNA(Tyr) <=> AMP + Diphosphate + L-Tyrosyl-tRNA(Tyr) (R02918, EC 6.1.1.1). Catalysed by tyrosyl-tRNA synthetase: tyrS (KGP24_10620).
- L-Arginine => L-Arginyl-tRNA(Arg). ATP + L-Arginine + tRNA(Arg) <=> AMP + Diphosphate + L-Arginyl-tRNA(Arg) (R03646, EC 6.1.1.19). Catalysed by arginyl-tRNA synthetase: argS (KGP24_14105).
- L-Asparagine => L-Asparaginyl-tRNA(Asn). ATP + L-Asparagine + tRNA(Asn) <=> AMP + Diphosphate + L-Asparaginyl-tRNA(Asn) (R03648, EC 6.1.1.22). Catalysed by asparaginyl-tRNA synthetase: asnS (KGP24_07945).
- L-Cysteine => L-Cysteinyl-tRNA(Cys). ATP + L-Cysteine + tRNA(Cys) <=> AMP + Diphosphate + L-Cysteinyl-tRNA(Cys) (R03650, EC 6.1.1.16). Catalysed by cysteinyl-tRNA synthetase: cysS (KGP24_05895).
- L-Glutamine => Glutaminyl-tRNA. ATP + L-Glutamine + tRNA(Gln) <=> AMP + Diphosphate + Glutaminyl-tRNA (R03652, EC 6.1.1.18). Catalysed by glutaminyl-tRNA synthetase: glnS (KGP24_06680).
- Glycine => Glycyl-tRNA(Gly). ATP + Glycine + tRNA(Gly) <=> AMP + Diphosphate + Glycyl-tRNA(Gly) (R03654, EC 6.1.1.14). Catalysed by glycyl-tRNA synthetase alpha chain: glyQ (KGP24_01110); glycyl-tRNA synthetase beta chain: glyS (KGP24_01115).
- L-Isoleucine => L-Isoleucyl-tRNA(Ile). ATP + L-Isoleucine + tRNA(Ile) <=> AMP + Diphosphate + L-Isoleucyl-tRNA(Ile) (R03656, EC 6.1.1.5). Catalysed by isoleucyl-tRNA synthetase: ileS (KGP24_03510).
- L-Leucine => L-Leucyl-tRNA. ATP + L-Leucine + tRNA(Leu) <=> AMP + Diphosphate + L-Leucyl-tRNA (R03657, EC 6.1.1.4). Catalysed by leucyl-tRNA synthetase: leuS (KGP24_06550).
- L-Lysine => L-Lysyl-tRNA. ATP + L-Lysine + tRNA(Lys) <=> AMP + Diphosphate + L-Lysyl-tRNA (R03658, EC 6.1.1.6). Catalysed by lysyl-tRNA synthetase, class II: lysS (KGP24_18945).
- L-Methionyl-tRNA + 10-Formyltetrahydrofolate <=> Tetrahydrofolate + N-Formylmethionyl-tRNA (R03940, EC 2.1.2.9). Catalysed by methionyl-tRNA formyltransferase: fmt (KGP24_21160).
- L-Phenylalanine => L-Phenylalanyl-tRNA(Phe). ATP + L-Phenylalanine + tRNA(Phe) <=> AMP + Diphosphate + L-Phenylalanyl-tRNA(Phe) (R03660, EC 6.1.1.20). Catalysed by phenylalanyl-tRNA synthetase alpha chain: pheS (KGP24_10145); phenylalanyl-tRNA synthetase beta chain: pheT (KGP24_10150).
- L-Proline => L-Prolyl-tRNA(Pro). ATP + L-Proline + tRNA(Pro) <=> AMP + Diphosphate + L-Prolyl-tRNA(Pro) (R03661, EC 6.1.1.15). Catalysed by prolyl-tRNA synthetase: proS (KGP24_04295).
- L-Serine => L-Seryl-tRNA(Ser). ATP + L-Serine + tRNA(Ser) <=> AMP + Diphosphate + L-Seryl-tRNA(Ser) (R03662, EC 6.1.1.11). Catalysed by seryl-tRNA synthetase: serS (KGP24_07780).
- L-Threonine => L-Threonyl-tRNA(Thr). ATP + L-Threonine + tRNA(Thr) <=> AMP + Diphosphate + L-Threonyl-tRNA(Thr) (R03663, EC 6.1.1.3). Catalysed by threonyl-tRNA synthetase: thrS (KGP24_10120).
- L-Tryptophan => L-Tryptophanyl-tRNA(Trp). ATP + L-Tryptophan + tRNA(Trp) <=> AMP + Diphosphate + L-Tryptophanyl-tRNA(Trp) (R03664, EC 6.1.1.2). Catalysed by tryptophanyl-tRNA synthetase: trpS (KGP24_02870), trpS (KGP24_21550).
- L-Aspartate => L-Aspartyl-tRNA(Asp). tRNA(Asp) + L-Aspartate + ATP <=> L-Aspartyl-tRNA(Asp) + Diphosphate + AMP (R05577, EC 6.1.1.12). Catalysed by aspartyl-tRNA synthetase: aspS (KGP24_14065).
- L-Glutamate => L-Glutamyl-tRNA(Glu). tRNA(Glu) + L-Glutamate + ATP <=> L-Glutamyl-tRNA(Glu) + Diphosphate + AMP (R05578, EC 6.1.1.17). Catalysed by glutamyl-tRNA synthetase: gltX (KGP24_16380).
- L-Serine => L-Seryl-tRNA(Sec). ATP + L-Serine + tRNA(Sec) <=> AMP + Diphosphate + L-Seryl-tRNA(Sec) (R08218, EC 6.1.1.11). Catalysed by seryl-tRNA synthetase: serS.

## Other genes on the map
- KGP24_05970: tRNA-Arg [K14219]

The pathway described above: Aminoacyl-tRNA biosynthesis - Enterobacter sp. JBIWA008
KEGG pathway env00970
Class: Genetic Information Processing > Translation
